iMM904 (mtefagh/sparseQFCA.jl), a genome-scale metabolic model of Saccharomyces cerevisiae S288C: subsystems with one or two reactions (part 1 of 2)
The model file names no subsystems; reactions are grouped by the subsystem or pathway that their identifiers have in BiGG, VMH, KEGG or MetaCyc, so a group may be only a fragment of its pathway.

Cofactor and Prosthetic Group Metabolism
1. Hydrogen peroxide reductase (thioredoxin) (THIORDXi), EC 1.11.1.15, 1.11.1.16
   Hydrogen peroxide + Reduced thioredoxin => 2 H2O + Oxidized thioredoxin  (cytosol)
   Genes: TSA2 and TRX1

Biomass and maintenance functions
1. ATP maintenance requirement (ATPM), EC 3.6.1.15, 3.6.1.3, 3.6.1.5
   1.3084e-16 1 2 Diacylglycerol yeast specific C3540H6644O500 [cytosol] + 4.26691 3-(4-Hydroxyphenyl)pyruvate [cytosol] + 2.08079e-15 3-Methyl-2-oxobutanoate [cytosol] + 139.353 2-Oxoglutarate [mitochondrion] + 31.6244 ATP C10H12N5O13P3 [cytosol] + 6.05256 ATP C10H12N5O13P3 [nucleus] + 2.6168e-16 Decanoyl-CoA (n-C10:0CoA) [cytosol] + 7.85041e-16 Dodecanoyl-CoA (n-C12:0CoA) [cytosol] + 4.26691 L-Glutamate [cytosol] + 2.61821e-15 GTP C10H12N5O14P3 [cytosol] + 223.345 H2O [cytosol] + 91.0915 H2O [extracellular space] + 3.55271e-15 H+ [mitochondrion] + 6.83482 H+ [vacuole] + 37.5222 Hexadecenoyl-CoA (n-C16:1CoA) [cytosol] + 0.572859 Hexacosanoyl CoA n C260CoA C47H82N7O17P3S [cytosol] + 1.47507 NAD+ [cytosol] + 1.13333e-17 NADPH [cytosol] + 3.55271e-15 NADPH [mitochondrion] + 1.17756e-15 Octadecynoyl CoA n C182CoA C39H62N7O17P3S [cytosol] + 15.4672 Octadecenoyl-CoA (n-C18:1CoA) [cytosol] + 1.14572 Palmitoyl-CoA (n-C16:0CoA) [cytosol] + 175.157 5-Phospho-alpha-D-ribose 1-diphosphate [cytosol] + 1.71858 Stearoyl-CoA (n-C18:0CoA) [cytosol] + 0.859288 Tetradecanoyl-CoA (n-C14:0CoA) [cytosol] + 9.92267e-17 L-Threonine [cytosol] + 3.55271e-15 Oxidized thioredoxin [mitochondrion] + 73.6384 L-Tryptophan [cytosol] + 2.56791 L-Tyrosine [cytosol] + 6.05256 UMP C9H11N2O9P [nucleus] + 2.0061e-16 Uracil [cytosol] + 31.7533 Uridine [extracellular space] + 111.173 UTP C9H11N2O15P3 [cytosol] + 139.353 L-Valine [mitochondrion] + 182.887 Xanthine [cytosol] + 2.14994e-18 Xanthosine [extracellular space] + 3.26489e-15 D-Xylose [extracellular space] + 50.3593 Xylitol C5H12O5 [extracellular space] + 0.132673 D-Xylulose [cytosol] + 0.572859 Zymosterol C27H44O [cytosol] + 0.910915 Zymosterol ester yeast specific C1694H2993O101 [extracellular space] => 9.92267e-17 2-Oxobutanoate [cytosol] + 139.353 3-Methyl-2-oxobutanoate [mitochondrion] + 31.6244 ADP C10H12N5O10P2 [cytosol] + 6.05256 ADP C10H12N5O10P2 [nucleus] + 4.26691 2-Oxoglutarate [cytosol] + 57.2859 CoA [cytosol] + 2.61821e-15 GDP C10H12N5O11P2 [cytosol] + 139.353 L-Glutamate [mitochondrion] + 220.394 H+ [cytosol] + 132.977 H+ [extracellular space] + 3.88809e-13 Hexadecanoate (n-C16:0) [cytosol] + 1.82183 Hexadecanoate (n-C16:0) [extracellular space] + 1.27335e-11 Hexadecenoate (n-C16:1) [cytosol] + 59.665 Hexadecenoate (n-C16:1) [extracellular space] + 1.94404e-13 Hexacosanoate n C260 C26H51O2 [cytosol] + 0.910915 Hexacosanoate n C260 C26H51O2 [extracellular space] + 1.47507 NADH [cytosol] + 1.13333e-17 NADP+ [cytosol] + 3.55271e-15 NADP+ [mitochondrion] + 9.92267e-17 Ammonium [cytosol] + 5.83213e-13 Octadecanoate (n-C18:0) [cytosol] + 2.73275 Octadecanoate (n-C18:0) [extracellular space] + 5.24892e-12 Octadecenoate (n-C18:1) [cytosol] + 24.5947 Octadecenoate (n-C18:1) [extracellular space] + 223.345 Phosphate [cytosol] + 175.157 Diphosphate [cytosol] + 3.55271e-15 Reduced thioredoxin [mitochondrion] + 1.3084e-16 Triglyceride yeast specific C5160H9566O600 [cytosol] + 73.6384 L-Tryptophan [extracellular space] + 2.91607e-13 Tetradecanoate (n-C14:0) [cytosol] + 1.36637 Tetradecanoate (n-C14:0) [extracellular space] + 6.83482 L-Tyrosine [vacuole] + 6.05256 UDP C9H11N2O12P2 [nucleus] + 140.189 UMP C9H11N2O9P [cytosol] + 2.73668 Uridine [cytosol] + 2.08079e-15 L-Valine [cytosol] + 7.73073 Xanthine [extracellular space] + 175.157 Xanthosine 5'-phosphate [cytosol] + 2.14994e-18 Xanthosine [cytosol] + 1.60774 D-Xylulose 5-phosphate [cytosol] + 3.25355e-15 D-Xylose [cytosol] + 48.8842 Xylitol C5H12O5 [cytosol] + 0.910915 Zymosterol C27H44O [extracellular space] + 0.572859 Zymosterol ester yeast specific C1694H2993O101 [cytosol]
   Genes: SRY1 and TRX3 and TRR2 and DGA1 and TAT2 and AAT2 and AVT1 and URA6 and FUR1 and URK1 and URK1 and FUI1 and YND1 and BAT2 and BAT1 and XPT1 and XKS1 and GRE3 and XYL2 and ARE1 and YEH1 and YEH2 and AUS1

Membrane Lipid Metabolism
1. Acetyl-CoA C-acetyltransferase (ACACT1r), EC 2.3.1.9
   1.13164e-16 1 2 Diacylglycerol yeast specific C3540H6644O500 [cytosol] + 4.26691 3-(4-Hydroxyphenyl)pyruvate [cytosol] + 3.6351e-17 3-Methyl-2-oxobutanoate [cytosol] + 3 Acetyl-CoA [cytosol] + 949.039 2-Oxoglutarate [mitochondrion] + 55.2822 ATP C10H12N5O13P3 [cytosol] + 7.35231 ATP C10H12N5O13P3 [nucleus] + 2.26328e-16 Decanoyl-CoA (n-C10:0CoA) [cytosol] + 6.78985e-16 Dodecanoyl-CoA (n-C12:0CoA) [cytosol] + 4.26691 L-Glutamate [cytosol] + 4.71011e-14 GTP C10H12N5O14P3 [cytosol] + 46.9931 H2O [cytosol] + 19.9889 H2O [extracellular space] + 69.0391 H+ [cytosol] + 0.509406 H+ [mitochondrion] + 2.53763 H+ [vacuole] + 65.4352 Hexadecenoyl-CoA (n-C16:1CoA) [cytosol] + 0.99901 Hexacosanoyl CoA n C260CoA C47H82N7O17P3S [cytosol] + 1.47507 NAD+ [cytosol] + 145.286 NADPH [cytosol] + 0.509406 NADPH [mitochondrion] + 1.01848e-15 Octadecynoyl CoA n C182CoA C39H62N7O17P3S [cytosol] + 26.9733 Octadecenoyl-CoA (n-C18:1CoA) [cytosol] + 1.99802 Palmitoyl-CoA (n-C16:0CoA) [cytosol] + 74.6453 5-Phospho-alpha-D-ribose 1-diphosphate [cytosol] + 2.99703 Stearoyl-CoA (n-C18:0CoA) [cytosol] + 1.49852 Tetradecanoyl-CoA (n-C14:0CoA) [cytosol] + 3.22139e-16 L-Threonine [cytosol] + 0.509406 Oxidized thioredoxin [mitochondrion] + 39.1961 L-Tryptophan [cytosol] + 7.35231 UMP C9H11N2O9P [nucleus] + 1.51283e-16 Uracil [cytosol] + 40.69 Uridine [cytosol] + 9.15475 Uridine [extracellular space] + 22.9965 UTP C9H11N2O15P3 [cytosol] + 949.039 L-Valine [mitochondrion] + 838.63 Xanthine [cytosol] + 9.4717e-18 Xanthosine [extracellular space] + 145.286 D-Xylose [cytosol] + 2.274e-15 D-Xylose [extracellular space] + 62.6426 Xylitol C5H12O5 [extracellular space] + 3.96238 D-Xylulose [cytosol] + 0.99901 Zymosterol C27H44O [cytosol] + 0.199889 Zymosterol ester yeast specific C1694H2993O101 [extracellular space] => 3.22139e-16 2-Oxobutanoate [cytosol] + 949.039 3-Methyl-2-oxobutanoate [mitochondrion] + 55.2822 ADP C10H12N5O10P2 [cytosol] + 7.35231 ADP C10H12N5O10P2 [nucleus] + 4.26691 2-Oxoglutarate [cytosol] + 101.901 CoA [cytosol] + 4.71011e-14 GDP C10H12N5O11P2 [cytosol] + 949.039 L-Glutamate [mitochondrion] + 50.0302 H+ [extracellular space] + 3.75167e-14 Hexadecanoate (n-C16:0) [cytosol] + 0.399778 Hexadecanoate (n-C16:0) [extracellular space] + 1.22867e-12 Hexadecenoate (n-C16:1) [cytosol] + 13.0927 Hexadecenoate (n-C16:1) [extracellular space] + 1.87583e-14 Hexacosanoate n C260 C26H51O2 [cytosol] + 0.199889 Hexacosanoate n C260 C26H51O2 [extracellular space] + Hydroxymethylglutaryl CoA C27H39N7O20P3S [cytosol] + 1.47507 NADH [cytosol] + 145.286 NADP+ [cytosol] + 0.509406 NADP+ [mitochondrion] + 3.22139e-16 Ammonium [cytosol] + 5.6275e-14 Octadecanoate (n-C18:0) [cytosol] + 0.599667 Octadecanoate (n-C18:0) [extracellular space] + 5.06475e-13 Octadecenoate (n-C18:1) [cytosol] + 5.397 Octadecenoate (n-C18:1) [extracellular space] + 45.9931 Phosphate [cytosol] + 74.6453 Diphosphate [cytosol] + 0.509406 Reduced thioredoxin [mitochondrion] + 1.13164e-16 Triglyceride yeast specific C5160H9566O600 [cytosol] + 39.1961 L-Tryptophan [extracellular space] + 2.81375e-14 Tetradecanoate (n-C14:0) [cytosol] + 0.299833 Tetradecanoate (n-C14:0) [extracellular space] + 1.72928 L-Tyrosine [cytosol] + 2.53763 L-Tyrosine [vacuole] + 7.35231 UDP C9H11N2O12P2 [nucleus] + 72.8413 UMP C9H11N2O9P [cytosol] + 3.6351e-17 L-Valine [cytosol] + 763.984 Xanthine [extracellular space] + 74.6453 Xanthosine 5'-phosphate [cytosol] + 9.4717e-18 Xanthosine [cytosol] + 5.43745 D-Xylulose 5-phosphate [cytosol] + 206.453 Xylitol C5H12O5 [cytosol] + 0.199889 Zymosterol C27H44O [extracellular space] + 0.99901 Zymosterol ester yeast specific C1694H2993O101 [cytosol]
   Genes: ERG10 and ERG13 and SRY1 and TRX3 and TRR2 and DGA1 and TAT2 and AAT2 and AVT1 and URA6 and FUR1 and URK1 and URK1 and FUI1 and YND1 and BAT2 and BAT1 and XPT1 and XKS1 and GRE3 and XYL2 and ARE1 and YEH1 and YEH2 and AUS1

Butanoate metabolism
1. HCO3 equilibration reaction (HCO3E), EC 4.2.1.1
   CO2 + H2O <=> H+ + Bicarbonate  (cytosol)

Tryptophan metabolism
1. Acetyl CoA C acetyltransferase  mitochondrial (ACACT1m), EC 2.3.1.9
   3.90621e-16 1 2 Diacylglycerol yeast specific C3540H6644O500 [cytosol] + 17.1443 3-(4-Hydroxyphenyl)pyruvate [cytosol] + 3.33658e-17 3-Methyl-2-oxobutanoate [cytosol] + 3 Acetyl-CoA [mitochondrion] + 138.165 2-Oxoglutarate [mitochondrion] + 15.3643 ATP C10H12N5O13P3 [cytosol] + 10.3706 ATP C10H12N5O13P3 [nucleus] + 7.81241e-16 Decanoyl-CoA (n-C10:0CoA) [cytosol] + 2.34372e-15 Dodecanoyl-CoA (n-C12:0CoA) [cytosol] + 17.1443 L-Glutamate [cytosol] + 7.58807e-14 GTP C10H12N5O14P3 [cytosol] + 48.1754 H2O [cytosol] + 19.9889 H2O [extracellular space] + H2O [mitochondrion] + 94.5765 H+ [cytosol] + 3.55271e-15 H+ [vacuole] + 32.2885 Hexadecenoyl-CoA (n-C16:1CoA) [cytosol] + 0.492954 Hexacosanoyl CoA n C260CoA C47H82N7O17P3S [cytosol] + 1.47507 NAD+ [cytosol] + 145.286 NADPH [cytosol] + 0.509406 NADPH [mitochondrion] + 3.51558e-15 Octadecynoyl CoA n C182CoA C39H62N7O17P3S [cytosol] + 13.3098 Octadecenoyl-CoA (n-C18:1CoA) [cytosol] + 0.985909 Palmitoyl-CoA (n-C16:0CoA) [cytosol] + 397.039 5-Phospho-alpha-D-ribose 1-diphosphate [cytosol] + 1.47886 Stearoyl-CoA (n-C18:0CoA) [cytosol] + 0.739432 Tetradecanoyl-CoA (n-C14:0CoA) [cytosol] + 2.09771e-15 L-Threonine [cytosol] + 0.509406 Oxidized thioredoxin [mitochondrion] + 30.6522 L-Tryptophan [cytosol] + 10.3706 UMP C9H11N2O9P [nucleus] + 6.57045e-17 Uracil [cytosol] + 16.3467 Uridine [extracellular space] + 24.0877 UTP C9H11N2O15P3 [cytosol] + 138.165 L-Valine [mitochondrion] + 440.713 Xanthine [cytosol] + 4.79855e-18 Xanthosine [extracellular space] + 145.286 D-Xylose [cytosol] + 1.04791e-15 D-Xylose [extracellular space] + 104.825 Xylitol C5H12O5 [extracellular space] + 5.18647 D-Xylulose [cytosol] + 0.492954 Zymosterol C27H44O [cytosol] + 0.199889 Zymosterol ester yeast specific C1694H2993O101 [extracellular space] => 2.09771e-15 2-Oxobutanoate [cytosol] + 138.165 3-Methyl-2-oxobutanoate [mitochondrion] + 15.3643 ADP C10H12N5O10P2 [cytosol] + 10.3706 ADP C10H12N5O10P2 [nucleus] + 17.1443 2-Oxoglutarate [cytosol] + 49.2954 CoA [cytosol] + 2 CoA [mitochondrion] + 7.58807e-14 GDP C10H12N5O11P2 [cytosol] + 138.165 L-Glutamate [mitochondrion] + 34.2944 H+ [extracellular space] + 0.490594 H+ [mitochondrion] + 1.81899e-14 Hexadecanoate (n-C16:0) [cytosol] + 0.399778 Hexadecanoate (n-C16:0) [extracellular space] + 5.95719e-13 Hexadecenoate (n-C16:1) [cytosol] + 13.0927 Hexadecenoate (n-C16:1) [extracellular space] + 9.09495e-15 Hexacosanoate n C260 C26H51O2 [cytosol] + 0.199889 Hexacosanoate n C260 C26H51O2 [extracellular space] + Hydroxymethylglutaryl CoA C27H39N7O20P3S [cytosol] + 1.47507 NADH [cytosol] + 145.286 NADP+ [cytosol] + 0.509406 NADP+ [mitochondrion] + 2.09771e-15 Ammonium [cytosol] + 2.72848e-14 Octadecanoate (n-C18:0) [cytosol] + 0.599667 Octadecanoate (n-C18:0) [extracellular space] + 2.45564e-13 Octadecenoate (n-C18:1) [cytosol] + 5.397 Octadecenoate (n-C18:1) [extracellular space] + 48.1754 Phosphate [cytosol] + 397.039 Diphosphate [cytosol] + 0.509406 Reduced thioredoxin [mitochondrion] + 3.90621e-16 Triglyceride yeast specific C5160H9566O600 [cytosol] + 30.6522 L-Tryptophan [extracellular space] + 1.36424e-14 Tetradecanoate (n-C14:0) [cytosol] + 0.299833 Tetradecanoate (n-C14:0) [extracellular space] + 17.1443 L-Tyrosine [cytosol] + 3.55271e-15 L-Tyrosine [vacuole] + 10.3706 UDP C9H11N2O12P2 [nucleus] + 32.7904 UMP C9H11N2O9P [cytosol] + 7.64401 Uridine [cytosol] + 3.33658e-17 L-Valine [cytosol] + 43.6738 Xanthine [extracellular space] + 397.039 Xanthosine 5'-phosphate [cytosol] + 4.79855e-18 Xanthosine [cytosol] + 6.66154 D-Xylulose 5-phosphate [cytosol] + 248.636 Xylitol C5H12O5 [cytosol] + 0.199889 Zymosterol C27H44O [extracellular space] + 0.492954 Zymosterol ester yeast specific C1694H2993O101 [cytosol]
   Genes: ERG10 and ERG13 and SRY1 and TRX3 and TRR2 and DGA1 and TAT2 and AAT2 and AVT1 and URA6 and FUR1 and URK1 and URK1 and FUI1 and YND1 and BAT2 and BAT1 and XPT1 and XKS1 and GRE3 and XYL2 and ARE1 and YEH1 and YEH2 and AUS1
2. Kynureninase (KYN), EC 3.7.1.3
   L Kynurenine C10H12N2O3 + H2O => L-Alanine + Anthranilate + H+  (cytosol)
   Genes: BNA5

Cell Envelope Biosynthesis
1. UTP-glucose-1-phosphate uridylyltransferase (irreversible) (GALUi), EC 2.7.7.64, 2.7.7.9
   D-Glucose 1-phosphate + H+ + UTP C9H11N2O15P3 <=> Diphosphate + UDPglucose  (cytosol)
   Genes: UGP1

TCA cycle
1. Pyruvate carboxylase (PC), EC 6.4.1.1
   ATP C10H12N5O13P3 + Bicarbonate + Pyruvate => ADP C10H12N5O10P2 + H+ + Oxaloacetate + Phosphate  (cytosol)
   Genes: PYC1

Thiamine metabolism
1. Thiamine diphosphokinase (TMDPK), EC 2.7.6.2
   ADP C10H12N5O10P2 + Thiamin => AMP C10H12N5O7P + H+ + Thiamin monophosphate  (cytosol)
   Genes: THI80

Galactose metabolism
1. Galactose 1 phosphate uridylyltransferase (GALT), EC 2.7.7.10, 2.7.7.64
   D-Glucose 1-phosphate + H+ + UTP C9H11N2O15P3 <=> Diphosphate + UDPglucose  (cytosol)
   Genes: GAL7 and GAL7

Methane metabolism
1. Formate dehydrogenase (FDH), EC 1.2.1.2
   Formate + NAD+ => CO2 + NADH  (cytosol)
   Genes: YPL276W

Glycine, serine and threonine metabolism
1. Glycine cleavage complex  lipoamide   mitochondrial (GCC2am), EC 1.4.4.2
   Glycine + H+ + Lipoamide C8H15NOS2 + 5,6,7,8-Tetrahydrofolate <=> CO2 + Dihydrolipoamide C8H17NOS2 + 5,10-Methylenetetrahydrofolate + Ammonium  (mitochondrion)
   Genes: GCV3 and GCV1 and LPD1 and GCV2 and GCV3 and GCV1 and LPD1 and GCV2
2. Glycine cleavage complex  lipoylprotein   mitochondrial (GCCam), EC 1.4.4.2
   Glycine + NAD+ + 5,6,7,8-Tetrahydrofolate <=> CO2 + 5,10-Methylenetetrahydrofolate + NADH + Ammonium  (mitochondrion)
   Genes: GCV3 and GCV1 and LPD1 and GCV2 and GCV3 and GCV1 and LPD1 and GCV2 and GCV3 and GCV1 and LPD1 and GCV2

GlycolysisGluconeogenesis
1. Glycine cleavage complex  lipoamide   mitochondrial (GCC2cm_copy2), EC 1.8.1, 1.8.1.4
   Dihydrolipoamide C8H17NOS2 + NAD+ => H+ + Lipoamide C8H15NOS2 + NADH  (mitochondrion)
   Genes: KGD2 and LPD1 and KGD1
2. Glucokinase (GLUK), EC 2.7.1.2
   ATP C10H12N5O13P3 + D-Glucose => ADP C10H12N5O10P2 + Beta D glucose 6 phosphate C6H11O9P + H+  (cytosol)
   Genes: GLK1

NAD Biosynthesis
1. NAD kinase  mitochondrial (NADKm), EC 2.7.1.23
   ATP C10H12N5O13P3 + 1 H2O + 6.66134e-16 NAD+ => ADP C10H12N5O10P2 + H+ + 6.66134e-16 NADP+ + 1 Phosphate  (mitochondrion)
   Genes: POS5

Nucleotide Metabolism
1. CTP synthase  NH3 (CTPS1), EC 6.3.4.2
   3.44069e-18 1 2 Diacylglycerol yeast specific C3540H6644O500 [cytosol] + 8.17124e-14 3-(4-Hydroxyphenyl)pyruvate [cytosol] + 5.54117e-16 3-Methyl-2-oxobutanoate [cytosol] + 138.165 2-Oxoglutarate [mitochondrion] + 15.1001 ATP C10H12N5O13P3 [cytosol] + 9.68395 ATP C10H12N5O13P3 [nucleus] + 6.88139e-18 Decanoyl-CoA (n-C10:0CoA) [cytosol] + 2.06442e-17 Dodecanoyl-CoA (n-C12:0CoA) [cytosol] + 8.22665e-14 L-Glutamate [cytosol] + 1.09606e-13 GTP C10H12N5O14P3 [cytosol] + 46.049 H2O [cytosol] + 2.18847e-12 H2O [extracellular space] + 9.06033 H+ [mitochondrion] + 7.10543e-15 H+ [vacuole] + 1.22201e-15 Hexadecenoyl-CoA (n-C16:1CoA) [cytosol] + 1.77636e-17 Hexacosanoyl CoA n C260CoA C47H82N7O17P3S [cytosol] + 0.787512 NAD+ [cytosol] + 3.47011e-17 NADPH [cytosol] + 9.06033 NADPH [mitochondrion] + Ammonium [cytosol] + 3.09662e-17 Octadecynoyl CoA n C182CoA C39H62N7O17P3S [cytosol] + 5.62193e-16 Octadecenoyl-CoA (n-C18:1CoA) [cytosol] + 1.28426e-16 Palmitoyl-CoA (n-C16:0CoA) [cytosol] + 343.897 5-Phospho-alpha-D-ribose 1-diphosphate [cytosol] + 7.04942e-17 Stearoyl-CoA (n-C18:0CoA) [cytosol] + 6.10523e-17 Tetradecanoyl-CoA (n-C14:0CoA) [cytosol] + 1.43345e-16 L-Threonine [cytosol] + 9.06033 Oxidized thioredoxin [mitochondrion] + 21.0848 L-Tryptophan [cytosol] + 9.68395 UMP C9H11N2O9P [nucleus] + 3.42752e-17 Uracil [cytosol] + 0.49749 Uridine [cytosol] + 6.75844 Uridine [extracellular space] + 24.0245 UTP C9H11N2O15P3 [cytosol] + 138.165 L-Valine [mitochondrion] + 370.97 Xanthine [cytosol] + 1.27106e-18 Xanthosine [extracellular space] + 1.61946e-14 D-Xylose [extracellular space] + 12.54 Xylitol C5H12O5 [extracellular space] + 6.05663 D-Xylulose [cytosol] + 2.16943e-13 Zymosterol C27H44O [cytosol] + 9.07718e-15 Zymosterol ester yeast specific C1694H2993O101 [cytosol] + 2.18847e-14 Zymosterol ester yeast specific C1694H2993O101 [extracellular space] => 1.43345e-16 2-Oxobutanoate [cytosol] + 138.165 3-Methyl-2-oxobutanoate [mitochondrion] + 15.1001 ADP C10H12N5O10P2 [cytosol] + 9.68395 ADP C10H12N5O10P2 [nucleus] + 8.22665e-14 2-Oxoglutarate [cytosol] + 2.12043e-15 CoA [cytosol] + CTP C9H12N3O14P3 [cytosol] + 1.09606e-13 GDP C10H12N5O11P2 [cytosol] + 138.165 L-Glutamate [mitochondrion] + 48.6102 H+ [cytosol] + 14.3264 H+ [extracellular space] + 1.81899e-14 Hexadecanoate (n-C16:0) [cytosol] + 4.37694e-14 Hexadecanoate (n-C16:0) [extracellular space] + 5.95719e-13 Hexadecenoate (n-C16:1) [cytosol] + 1.43345e-12 Hexadecenoate (n-C16:1) [extracellular space] + 9.09495e-15 Hexacosanoate n C260 C26H51O2 [cytosol] + 2.18847e-14 Hexacosanoate n C260 C26H51O2 [extracellular space] + 0.787512 NADH [cytosol] + 3.47011e-17 NADP+ [cytosol] + 9.06033 NADP+ [mitochondrion] + 2.72848e-14 Octadecanoate (n-C18:0) [cytosol] + 6.56541e-14 Octadecanoate (n-C18:0) [extracellular space] + 2.45564e-13 Octadecenoate (n-C18:1) [cytosol] + 5.90887e-13 Octadecenoate (n-C18:1) [extracellular space] + 47.049 Phosphate [cytosol] + 343.897 Diphosphate [cytosol] + 9.06033 Reduced thioredoxin [mitochondrion] + 3.44069e-18 Triglyceride yeast specific C5160H9566O600 [cytosol] + 21.0848 L-Tryptophan [extracellular space] + 1.36424e-14 Tetradecanoate (n-C14:0) [cytosol] + 3.28271e-14 Tetradecanoate (n-C14:0) [extracellular space] + 7.4607e-14 L-Tyrosine [cytosol] + 7.10543e-15 L-Tyrosine [vacuole] + 9.68395 UDP C9H11N2O12P2 [nucleus] + 30.2804 UMP C9H11N2O9P [cytosol] + 5.54117e-16 L-Valine [cytosol] + 27.0733 Xanthine [extracellular space] + 343.897 Xanthosine 5'-phosphate [cytosol] + 1.27106e-18 Xanthosine [cytosol] + 6.84414 D-Xylulose 5-phosphate [cytosol] + 1.61599e-14 D-Xylose [cytosol] + 11.7524 Xylitol C5H12O5 [cytosol] + 2.47905e-13 Zymosterol C27H44O [extracellular space]
   Genes: URA8 and SRY1 and TRX3 and TRR2 and DGA1 and TAT2 and AAT2 and AVT1 and URA6 and FUR1 and URK1 and URK1 and FUI1 and YND1 and BAT2 and BAT1 and XPT1 and XKS1 and GRE3 and XYL2 and ARE1 and YEH1 and YEH2 and AUS1

Pantothenate and CoA biosynthesis
1. Poylamine oxidase (POLYAO3), EC 1.5.3.16, 1.5.3.17
   H2O + O2 + Spermine C10H30N4 => 3 Aminopropanal C3H8NO + Hydrogen peroxide + Spermidine  (cytosol)
   Genes: FMS1
2. Acyl carrier protein synthase  mitochondrial (ACPSm), EC 3, 3.6.1.-
   1.29279e-16 1 2 Diacylglycerol yeast specific C3540H6644O500 [cytosol] + 9.12844 3-(4-Hydroxyphenyl)pyruvate [cytosol] + 7.76724e-18 3-Methyl-2-oxobutanoate [cytosol] + 1670.32 2-Oxoglutarate [mitochondrion] + 11.3202 ATP C10H12N5O13P3 [cytosol] + 3.98677 ATP C10H12N5O13P3 [nucleus] + CoA [mitochondrion] + 2.58559e-16 Decanoyl-CoA (n-C10:0CoA) [cytosol] + 7.75676e-16 Dodecanoyl-CoA (n-C12:0CoA) [cytosol] + 9.12844 L-Glutamate [cytosol] + 1.56256e-13 GTP C10H12N5O14P3 [cytosol] + 46.049 H2O [cytosol] + 83.4319 H2O [extracellular space] + H2O [mitochondrion] + 15.736 H+ [mitochondrion] + 2.66694 H+ [vacuole] + 19.902 Hexadecenoyl-CoA (n-C16:1CoA) [cytosol] + 0.303848 Hexacosanoyl CoA n C260CoA C47H82N7O17P3S [cytosol] + 5.99492 NAD+ [cytosol] + 9.99712e-16 NADPH [cytosol] + 17.736 NADPH [mitochondrion] + 1.16351e-15 Octadecynoyl CoA n C182CoA C39H62N7O17P3S [cytosol] + 8.20389 Octadecenoyl-CoA (n-C18:1CoA) [cytosol] + 0.607695 Palmitoyl-CoA (n-C16:0CoA) [cytosol] + 2911.47 5-Phospho-alpha-D-ribose 1-diphosphate [cytosol] + 0.911543 Stearoyl-CoA (n-C18:0CoA) [cytosol] + 0.455772 Tetradecanoyl-CoA (n-C14:0CoA) [cytosol] + 1.88787e-17 L-Threonine [cytosol] + 17.736 Oxidized thioredoxin [mitochondrion] + 4.6355 L-Tryptophan [cytosol] + 3.98677 UMP C9H11N2O9P [nucleus] + 2.46519e-32 Uracil [cytosol] + 24.0583 Uridine [extracellular space] + 23.0245 UTP C9H11N2O15P3 [cytosol] + 1670.32 L-Valine [mitochondrion] + 2911.99 Xanthine [cytosol] + 4.39735e-19 Xanthosine [extracellular space] + 3.42126e-14 D-Xylose [extracellular space] + 26.46 Xylitol C5H12O5 [extracellular space] + 0.303848 Zymosterol C27H44O [cytosol] + 0.834319 Zymosterol ester yeast specific C1694H2993O101 [extracellular space] => 1.88787e-17 2-Oxobutanoate [cytosol] + 1670.32 3-Methyl-2-oxobutanoate [mitochondrion] + 10.3202 ADP C10H12N5O10P2 [cytosol] + 3.98677 ADP C10H12N5O10P2 [nucleus] + 9.12844 2-Oxoglutarate [cytosol] + 31.3848 CoA [cytosol] + 1.56256e-13 GDP C10H12N5O11P2 [cytosol] + 1670.32 L-Glutamate [mitochondrion] + 83.4539 H+ [cytosol] + 64.0091 H+ [extracellular space] + 3.04681e-13 Hexadecanoate (n-C16:0) [cytosol] + 1.66864 Hexadecanoate (n-C16:0) [extracellular space] + 9.97829e-12 Hexadecenoate (n-C16:1) [cytosol] + 54.6479 Hexadecenoate (n-C16:1) [extracellular space] + 1.5234e-13 Hexacosanoate n C260 C26H51O2 [cytosol] + 0.834319 Hexacosanoate n C260 C26H51O2 [extracellular space] + 5.99492 NADH [cytosol] + 9.99712e-16 NADP+ [cytosol] + 17.736 NADP+ [mitochondrion] + 1.88787e-17 Ammonium [cytosol] + 4.57021e-13 Octadecanoate (n-C18:0) [cytosol] + 2.50296 Octadecanoate (n-C18:0) [extracellular space] + 4.11319e-12 Octadecenoate (n-C18:1) [cytosol] + 22.5266 Octadecenoate (n-C18:1) [extracellular space] + Adenosine 3',5'-bisphosphate [cytosol] + 46.049 Phosphate [cytosol] + 2912.47 Diphosphate [cytosol] + 17.736 Reduced thioredoxin [mitochondrion] + 1.29279e-16 Triglyceride yeast specific C5160H9566O600 [cytosol] + 4.6355 L-Tryptophan [extracellular space] + 2.28511e-13 Tetradecanoate (n-C14:0) [cytosol] + 1.25148 Tetradecanoate (n-C14:0) [extracellular space] + 6.4615 L-Tyrosine [cytosol] + 2.66694 L-Tyrosine [vacuole] + 3.98677 UDP C9H11N2O12P2 [nucleus] + 29.9278 UMP C9H11N2O9P [cytosol] + 17.155 Uridine [cytosol] + 7.76724e-18 L-Valine [cytosol] + 0.517795 Xanthine [extracellular space] + 2911.47 Xanthosine 5'-phosphate [cytosol] + 4.39735e-19 Xanthosine [cytosol] + 2.41694 D-Xylulose 5-phosphate [cytosol] + 3.32129e-14 D-Xylose [cytosol] + 20.4651 Xylitol C5H12O5 [cytosol] + 3.57798 D-Xylulose [cytosol] + 0.834319 Zymosterol C27H44O [extracellular space] + 0.303848 Zymosterol ester yeast specific C1694H2993O101 [cytosol]
   Genes: PPT2 and SRY1 and TRX3 and TRR2 and DGA1 and TAT2 and AAT2 and AVT1 and URA6 and FUR1 and URK1 and URK1 and FUI1 and YND1 and BAT2 and BAT1 and XPT1 and XKS1 and GRE3 and XYL2 and ARE1 and YEH1 and YEH2 and AUS1

Glycerophospholipid metabolism
1. Glycerophosphodiester phosphodiesterase (Glycerophosphocholine) (GPDDA1), EC 3.1.4.2, 3.1.4.46
   Sn-Glycero-3-phosphocholine + H2O => Choline C5H14NO + Glycerol 3-phosphate + H+  (cytosol)
   Genes: GDE1
2. Glycerol 3 phosphate dehydrogenase  NAD (G3PD1ir), EC 1.1.1.8, 1.1.1.94
   Dihydroxyacetone phosphate + H+ + NADH => Glycerol 3-phosphate + NAD+  (cytosol)
   Genes: GPD1

Purine metabolism
1. Adenylate kinase  mitochondrial (ADK1m), EC 2.7.4.3
   8.48311e-19 1 2 Diacylglycerol yeast specific C3540H6644O500 [cytosol] + 1.74831 3-(4-Hydroxyphenyl)pyruvate [cytosol] + 7.76216e-17 3-Methyl-2-oxobutanoate [cytosol] + 345.279 2-Oxoglutarate [mitochondrion] + AMP C10H12N5O7P [mitochondrion] + 13.5865 ATP C10H12N5O13P3 [cytosol] + ATP C10H12N5O13P3 [mitochondrion] + 5.51435 ATP C10H12N5O13P3 [nucleus] + 1.69662e-18 Decanoyl-CoA (n-C10:0CoA) [cytosol] + 5.08986e-18 Dodecanoyl-CoA (n-C12:0CoA) [cytosol] + 1.74831 L-Glutamate [cytosol] + 1.49091e-13 GTP C10H12N5O14P3 [cytosol] + 668.908 H2O [cytosol] + 14.1961 H2O [extracellular space] + 9.18384 H+ [extracellular space] + 7.10543e-15 H+ [mitochondrion] + 5.42289 H+ [vacuole] + 31.0352 Hexadecenoyl-CoA (n-C16:1CoA) [cytosol] + 0.473819 Hexacosanoyl CoA n C260CoA C47H82N7O17P3S [cytosol] + 3.99287 NAD+ [cytosol] + 1.06239e-19 NADPH [cytosol] + 7.10543e-15 NADPH [mitochondrion] + 7.6348e-18 Octadecynoyl CoA n C182CoA C39H62N7O17P3S [cytosol] + 12.7931 Octadecenoyl-CoA (n-C18:1CoA) [cytosol] + 0.947638 Palmitoyl-CoA (n-C16:0CoA) [cytosol] + 253.241 5-Phospho-alpha-D-ribose 1-diphosphate [cytosol] + 1.42146 Stearoyl-CoA (n-C18:0CoA) [cytosol] + 0.710729 Tetradecanoyl-CoA (n-C14:0CoA) [cytosol] + 4.88806e-17 L-Threonine [cytosol] + 7.10543e-15 Oxidized thioredoxin [mitochondrion] + 1.61488 L-Tryptophan [cytosol] + 3.67459 L-Tyrosine [cytosol] + 5.51435 UMP C9H11N2O9P [nucleus] + 3.40815e-16 Uracil [cytosol] + 24.9949 Uridine [extracellular space] + 24.9728 UTP C9H11N2O15P3 [cytosol] + 345.279 L-Valine [mitochondrion] + 253.241 Xanthine [cytosol] + 3.30864e-18 Xanthosine [extracellular space] + 4.59126e-15 D-Xylose [extracellular space] + 16.6765 Xylitol C5H12O5 [extracellular space] + 6.90287 D-Xylulose [cytosol] + 5.7158 Zymosterol ester yeast specific C1694H2993O101 [cytosol] + 0.141961 Zymosterol ester yeast specific C1694H2993O101 [extracellular space] <=> 4.88806e-17 2-Oxobutanoate [cytosol] + 345.279 3-Methyl-2-oxobutanoate [mitochondrion] + 13.5865 ADP C10H12N5O10P2 [cytosol] + 2 ADP C10H12N5O10P2 [mitochondrion] + 5.51435 ADP C10H12N5O10P2 [nucleus] + 1.74831 2-Oxoglutarate [cytosol] + 47.3819 CoA [cytosol] + 1.49091e-13 GDP C10H12N5O11P2 [cytosol] + 345.279 L-Glutamate [mitochondrion] + 715.29 H+ [cytosol] + 12.3792 Hexadecanoate (n-C16:0) [cytosol] + 0.283923 Hexadecanoate (n-C16:0) [extracellular space] + 405.42 Hexadecenoate (n-C16:1) [cytosol] + 9.29847 Hexadecenoate (n-C16:1) [extracellular space] + 6.18962 Hexacosanoate n C260 C26H51O2 [cytosol] + 0.141961 Hexacosanoate n C260 C26H51O2 [extracellular space] + 3.99287 NADH [cytosol] + 1.06239e-19 NADP+ [cytosol] + 7.10543e-15 NADP+ [mitochondrion] + 4.88806e-17 Ammonium [cytosol] + 18.5689 Octadecanoate (n-C18:0) [cytosol] + 0.425884 Octadecanoate (n-C18:0) [extracellular space] + 167.12 Octadecenoate (n-C18:1) [cytosol] + 3.83296 Octadecenoate (n-C18:1) [extracellular space] + 49.9456 Phosphate [cytosol] + 253.241 Diphosphate [cytosol] + 7.10543e-15 Reduced thioredoxin [mitochondrion] + 8.48311e-19 Triglyceride yeast specific C5160H9566O600 [cytosol] + 1.61488 L-Tryptophan [extracellular space] + 9.28443 Tetradecanoate (n-C14:0) [cytosol] + 0.212942 Tetradecanoate (n-C14:0) [extracellular space] + 5.42289 L-Tyrosine [vacuole] + 5.51435 UDP C9H11N2O12P2 [nucleus] + 27.6636 UMP C9H11N2O9P [cytosol] + 22.3041 Uridine [cytosol] + 7.76216e-17 L-Valine [cytosol] + 2.30926e-14 Xanthine [extracellular space] + 253.241 Xanthosine 5'-phosphate [cytosol] + 3.30864e-18 Xanthosine [cytosol] + 10.8957 D-Xylulose 5-phosphate [cytosol] + 4.59115e-15 D-Xylose [cytosol] + 12.6836 Xylitol C5H12O5 [cytosol] + 5.7158 Zymosterol C27H44O [cytosol] + 0.141961 Zymosterol C27H44O [extracellular space]
   Genes: ADK2 and SRY1 and TRX3 and TRR2 and DGA1 and TAT2 and AAT2 and AVT1 and URA6 and FUR1 and URK1 and URK1 and FUI1 and YND1 and BAT2 and BAT1 and XPT1 and XKS1 and GRE3 and XYL2 and ARE1 and YEH1 and YEH2 and AUS1
2. Ribosylpyrimidine nucleosidase (GNNUC), EC 3.2.2.1, 3.2.2.8
   Guanosine + H2O => Guanine + D-Ribose  (cytosol)
   Genes: URH1

Starch and sucrose metabolism
1. Endo 1 3 beta glucan glucohydrase (13BGH)
   1.31193e-17 1 2 Diacylglycerol yeast specific C3540H6644O500 [cytosol] + 1 3 beta D Glucan C6H10O5 [cytosol] + 0.01 1 Acyl sn glycerol 3 phosphate C1920H3622O700P100 [cytosol] + 2-Dehydro-3-deoxy-D-arabino-heptonate 7-phosphate [cytosol] + 4.72661 3-(4-Hydroxyphenyl)pyruvate [cytosol] + 3.01068 3-Methyl-2-oxobutanoate [cytosol] + (S)-3-Methyl-2-oxopentanoate [cytosol] + 4 4 dimethylcholesta 8 14 24 trienol C29H46O [cytosol] + 4-Methyl-2-oxopentanoate [cytosol] + 6-phospho-D-glucono-1,5-lactone [cytosol] + L 2 Aminoadipate 6 semialdehyde C6H11NO3 [cytosol] + N1-Acetylspermidine [cytosol] + Acetaldehyde [cytosol] + 3 Acetyl-CoA [cytosol] + O Acetylcarnitine C9H17NO4 [mitochondrion] + R Acetoin C4H8O2 [cytosol] + 142.067 2-Oxoglutarate [mitochondrion] + L-Asparagine [cytosol] + L-Aspartate [cytosol] + 41.8831 ATP C10H12N5O13P3 [cytosol] + 4.84198 ATP C10H12N5O13P3 [nucleus] + DADP C10H12N5O9P2 [cytosol] + 0.02 Decanoyl-CoA (n-C10:0CoA) [cytosol] + 0.06 Dodecanoyl-CoA (n-C12:0CoA) [cytosol] + Ergosta 5 7 22 24 28 tetraen 3beta ol C28H42O [cytosol] + Ethanol [cytosol] + D-Fructose 6-phosphate [cytosol] + FAD [mitochondrion] + Fecosterol C28H46O [cytosol] + L-Glutamine [cytosol] + L-Glutamate 5-semialdehyde [cytosol] + 6.73729 L-Glutamate [cytosol] + Glycerol 3-phosphate [mitochondrion] + Glycerol [cytosol] + 1.7632e-13 GTP C10H12N5O14P3 [cytosol] + 544.446 H2O [cytosol] + 130.025 H2O [extracellular space] + H2O [mitochondrion] + 2 H2O [vacuole] + H+ [endoplasmic reticulum] + 30.6658 H+ [vacuole] + 12.4271 Hexadecenoyl-CoA (n-C16:1CoA) [cytosol] + 0.187131 Hexacosanoyl CoA n C260CoA C47H82N7O17P3S [cytosol] + Isoamyl alcohol C5H12O [cytosol] + Isobutyl alcohol C4H10O [cytosol] + Indole 3 ethanol C10H11NO [cytosol] + 5,10-Methylenetetrahydrofolate [cytosol] + 2 Methylglyoxal [cytosol] + 7.01994 NAD+ [cytosol] + 2 NAD+ [mitochondrion] + 17 NADPH [cytosol] + 0.180631 NADPH [mitochondrion] + NADPH [endoplasmic reticulum] + Ammonium [mitochondrion] + 10 O2 [cytosol] + 0.09 Octadecynoyl CoA n C182CoA C39H62N7O17P3S [cytosol] + 5.29254 Octadecenoyl-CoA (n-C18:1CoA) [cytosol] + (R)-Pantoate [cytosol] + Phosphoenolpyruvate [cytosol] + Phenylpyruvate [cytosol] + 0.644262 Palmitoyl-CoA (n-C16:0CoA) [cytosol] + 94.7143 1-(5-Phosphoribosyl)-5-[(5-phosphoribosylamino)methylideneamino]imidazole-4-carboxamide [cytosol] + 1 5-Phospho-alpha-D-ribose 1-diphosphate [cytosol] + Putrescine [cytosol] + Pyruvate [cytosol] + Quinolinate [cytosol] + Sulfite [cytosol] + Spermidine [cytosol] + 0.611393 Stearoyl-CoA (n-C18:0CoA) [cytosol] + 0.380697 Tetradecanoyl-CoA (n-C14:0CoA) [cytosol] + 1.40726e-14 L-Threonine [cytosol] + 0.180631 Oxidized thioredoxin [mitochondrion] + Reduced thioredoxin [cytosol] + 2 Trehalose [cytosol] + 4.68861 L-Tryptophan [cytosol] + 27.9392 L-Tyrosine [cytosol] + 4.84198 UMP C9H11N2O9P [nucleus] + 8.89118e-17 Uracil [cytosol] + 31.2345 Uridine [cytosol] + 2.10548 Uridine [extracellular space] + 93.1551 UTP C9H11N2O15P3 [cytosol] + 141.067 L-Valine [mitochondrion] + 4.98801 Xanthine [cytosol] + 4.81139e-19 Xanthosine [extracellular space] + 2.97002e-14 D-Xylose [extracellular space] + 50.017 Xylitol C5H12O5 [extracellular space] + 2.5232 D-Xylulose [cytosol] + 3.46423 Zymosterol ester yeast specific C1694H2993O101 [cytosol] + 1.30025 Zymosterol ester yeast specific C1694H2993O101 [extracellular space] => 1-Pyrroline-5-carboxylate [mitochondrion] + 2-Dehydropantoate [cytosol] + 2 methylbutyraldehyde C5H10O [cytosol] + 2 methylpropanal C4H8O [cytosol] + 1.40726e-14 2-Oxobutanoate [cytosol] + 3 Methylbutanal C5H10O [cytosol] + 141.067 3-Methyl-2-oxobutanoate [mitochondrion] + 4-Aminobutanoate [cytosol] + L 2 Aminoadipate C6H10NO4 [cytosol] + L Kynurenine C10H12N2O3 [cytosol] + Acetate [cytosol] + Acetaldehyde [mitochondrion] + Acetic ester C4H8O2 [cytosol] + 40.8831 ADP C10H12N5O10P2 [cytosol] + 4.84198 ADP C10H12N5O10P2 [nucleus] + 6.73729 2-Oxoglutarate [cytosol] + AMP C10H12N5O7P [cytosol] + L-Asparagine [extracellular space] + L-Aspartate 4-semialdehyde [cytosol] + Chorismate [cytosol] + 9 CO2 [cytosol] + CO2 [mitochondrion] + 22.7131 CoA [cytosol] + L-Carnitine [mitochondrion] + DAMP C10H12N5O6P [cytosol] + Dihydroxyacetone phosphate [mitochondrion] + DUTP C9H11N2O14P3 [cytosol] + Ergosterol C28H44O [cytosol] + Ergosta 5 7 24 28 trienol C28H44O [cytosol] + FADH2 [mitochondrion] + Formate [cytosol] + D-Glucosamine 6-phosphate [cytosol] + 1.7632e-13 GDP C10H12N5O11P2 [cytosol] + D-Glucose [cytosol] + 4 D-Glucose [vacuole] + L-Glutamate 5-phosphate [cytosol] + 141.067 L-Glutamate [mitochondrion] + Glycerol [extracellular space] + 2 Hydrogen peroxide [cytosol] + Hydrogen sulfide [cytosol] + 603.432 H+ [cytosol] + 131.608 H+ [extracellular space] + 2.81937 H+ [mitochondrion] + 7.30273 Hexadecanoate (n-C16:0) [cytosol] + 2.60049 Hexadecanoate (n-C16:0) [extracellular space] + 239.164 Hexadecenoate (n-C16:1) [cytosol] + 85.1662 Hexadecenoate (n-C16:1) [extracellular space] + 3.65136 Hexacosanoate n C260 C26H51O2 [cytosol] + 1.30025 Hexacosanoate n C260 C26H51O2 [extracellular space] + Isoamyl acetate C7H14O2 [cytosol] + Isobutyl acetate C6H12O2 [cytosol] + Indole 3 acetaldehyde C10H9NO [cytosol] + D-Lactate [cytosol] + L-Lactate [cytosol] + L-Lysine [cytosol] + 6.01994 NADH [cytosol] + 2 NADH [mitochondrion] + 18 NADP+ [cytosol] + 0.180631 NADP+ [mitochondrion] + NADP+ [endoplasmic reticulum] + 2 Ammonium [cytosol] + Nicotinate D-ribonucleotide [cytosol] + 10.9541 Octadecanoate (n-C18:0) [cytosol] + 3.90074 Octadecanoate (n-C18:0) [extracellular space] + 98.5868 Octadecenoate (n-C18:1) [cytosol] + 35.1067 Octadecenoate (n-C18:1) [extracellular space] + 0.01 Phosphatidate yeast specific C3540H6544O800P100 [cytosol] + Phenylacetaldehyde [cytosol] + 188.31 Phosphate [cytosol] + (R)-Pantothenate [cytosol] + 2 Diphosphate [cytosol] + 94.7143 5-[(5-phospho-1-deoxyribulos-1-ylamino)methylideneamino]-1-(5-phosphoribosyl)imidazole-4-carboxamide [cytosol] + Putrescine [extracellular space] + Pyruvate [extracellular space] + D-Ribulose 5-phosphate [cytosol] + Spermidine [extracellular space] + 5,6,7,8-Tetrahydrofolate [cytosol] + Oxidized thioredoxin [cytosol] + 0.180631 Reduced thioredoxin [mitochondrion] + 1.31193e-17 Triglyceride yeast specific C5160H9566O600 [cytosol] + 2.68861 L-Tryptophan [extracellular space] + 5.47704 Tetradecanoate (n-C14:0) [cytosol] + 1.95037 Tetradecanoate (n-C14:0) [extracellular space] + 32.6658 L-Tyrosine [vacuole] + UDP C9H11N2O12P2 [cytosol] + 4.84198 UDP C9H11N2O12P2 [nucleus] + 124.495 UMP C9H11N2O9P [cytosol] + 1.01068 L-Valine [cytosol] + 4.98801 Xanthine [extracellular space] + 5.22959e-12 Xanthosine 5'-phosphate [cytosol] + 4.81139e-19 Xanthosine [cytosol] + 3.54315 D-Xylulose 5-phosphate [cytosol] + 2.96981e-14 D-Xylose [cytosol] + 48.997 Xylitol C5H12O5 [cytosol] + 3.46423 Zymosterol C27H44O [cytosol] + 2.30025 Zymosterol C27H44O [extracellular space]
   Genes: BGL2 and PDC5 and PDC5 and ARO10 and SLC1 and ALD2 and HOM2 and DIP5 and HOM3 and BDH1 and ERG24 and ERG4 and ERG26 and ERG26 and ERG27 and ERG27 and ERG25 and ERG25 and ERG3 and ERG2 and ARO2 and CAT2 and ARO1 and ARO1 and BNA3 and GUT2 and YMR085W and PRO1 and FPS1 and GLO2 and GND1 and LYS4 and LYS12 and PDC5 and GRE2 and GLO1 and ECM31 and POS5 and BNA6 and ATF1 and ATF1 and ATF1 and PRO3 and PAN6 and SOL1 and FMS1 and PDC5 and HIS6 and PUT1 and ARO1 and TPO5 and TRX1 and LYS9 and LYS1 and ARO1 and ARO1 and TPO5 and MET5 and SRY1 and TRX3 and TRR2 and ATH1 and DGA1 and BNA2 and ARO9 and TAT2 and AAT2 and AVT1 and URA6 and URA6 and FUR1 and URK1 and URK1 and FUI1 and YND1 and BAT2 and BAT1 and XPT1 and XKS1 and GRE3 and XYL2 and ARE1 and YEH1 and YEH2 and AUS1